Cyanoamino acid metabolism in Cardinium endosymbiont cEper1 of Encarsia pergandiella
Subsystem of Path2Models BMID000000142493, a genome-scale metabolic model of Cardinium endosymbiont cEper1 of Encarsia pergandiella. It holds 1 reaction and 1 gene.
The model assigns no subsystems; reactions are grouped by the KEGG pathway of their KEGG reaction, so a group may be only a fragment of its pathway. Arrows are two-way because the pipeline did not curate directions.

1. 5,10-Methylenetetrahydrofolate:glycine hydroxymethyltransferase (MNXR2619_i), EC 2.1.2.1
   (6R)-5,10-methylenetetrahydrofolate + H2O + glycine <=> L-serine + (6S)-5,6,7,8-tetrahydrofolate  (intracellular)
   Genes: CAHE_0589